MEint2297 (celawson87/reverseEcology): Glycolysis / Gluconeogenesis
Organism: an organism or community that the file does not name
13 reactions and 19 genes.
The model file names no subsystems; reactions are grouped by the subsystem or pathway that their identifiers have in BiGG, VMH, KEGG or MetaCyc, so a group may be only a fragment of its pathway.

- 2-Phospho-D-glycerate <=> H2O + Phosphoenolpyruvate in the cytosol. 2-Phospho-D-glycerate hydro-lyase (EC 4.2.1.11), encoded by MEint2297_CDS_1468.
- ATP + Pyruvate <=> Phosphoenolpyruvate + ADP in the cytosol. ATP:pyruvate O2-phosphotransferase (EC 2.7.1.40), encoded by MEint2297_CDS_1857.
- NAD + L-Lactate <=> H+ + Pyruvate + NADH in the cytosol. (S)-Lactate:NAD+ oxidoreductase (EC 1.1.1.27), encoded by MEint2297_CDS_2256 or MEint2297_CDS_2006.
- TPP + Pyruvate + H+ => CO2 + 2-Hydroxyethyl-ThPP in the cytosol. pyruvate:thiamin diphosphate acetaldehydetransferase (EC 1.2.4.1, 2.2.1.6, 4.1.1.1), encoded by (MEint2297_CDS_1540 and MEint2297_CDS_1539) or MEint2297_CDS_1565 or (unknown gene and MEint2297_CDS_2230).
- Lipoamide + 2-Hydroxyethyl-ThPP <=> TPP + S-Acetyldihydrolipoamide in the cytosol. 2-(alpha-Hydroxyethyl)thiamine diphosphate:lipoamide (EC 1.2.4.1), encoded by MEint2297_CDS_1565 or (unknown gene and MEint2297_CDS_2230).
- NAD + Phosphate + Glyceraldehyde3-phosphate <=> NADH + 1,3-Bisphospho-D-glycerate in the cytosol. D-Glyceraldehyde-3-phosphate:NAD+ oxidoreductase(phosphorylating) (EC 1.2.1.12, 1.2.1.59), encoded by MEint2297_CDS_2093.
- H+ + ATP + 3-Phosphoglycerate <=> 1,3-Bisphospho-D-glycerate + ADP in the cytosol. ATP:3-phospho-D-glycerate 1-phosphotransferase (EC 2.7.2.3), encoded by MEint2297_CDS_2094.
- NAD + Ethanol <=> H+ + NADH + Acetaldehyde in the cytosol. Ethanol:NAD+ oxidoreductase (EC 1.1.1.1, 1.1.1.71), encoded by MEint2297_CDS_2144 or MEint2297_CDS_1860 or MEint2297_CDS_1367.
- H2O + Acetaldehyde + NAD => 2 H+ + NADH + Acetate in the cytosol. Acetaldehyde:NAD+ oxidoreductase (EC 1.2.1.3, 1.2.1.5), encoded by MEint2297_CDS_2212 or MEint2297_CDS_1571 or MEint2297_CDS_2213.
- H+ + ATP + Acetate + CoA <=> PPi + Acetyl-CoA + AMP in the cytosol. Acetate:CoA ligase (AMP-forming) (EC 6.2.1.1), encoded by MEint2297_CDS_2464.
- D-glucose-6-phosphate <=> beta-D-Glucose 6-phosphate in the cytosol. alpha-D-Glucose 6-phosphate ketol-isomerase (EC 5.1.3.15, 5.3.1.9), encoded by MEint2297_CDS_2098.
- beta-D-Glucose 6-phosphate <=> D-fructose-6-phosphate in the cytosol. beta-D-Glucose 6-phosphate ketol-isomerase (EC 5.3.1.9), encoded by MEint2297_CDS_2098.
- Glyceraldehyde3-phosphate <=> Glycerone-phosphate in the cytosol. D-Glyceraldehyde-3-phosphate ketol-isomerase (EC 5.3.1.1), encoded by MEint2297_CDS_2095.

Genes: MEint2297_CDS_1468, MEint2297_CDS_2212, MEint2297_CDS_1571, MEint2297_CDS_2213, MEint2297_CDS_2098, MEint2297_CDS_2256, MEint2297_CDS_2006, MEint2297_CDS_1540, MEint2297_CDS_1539, MEint2297_CDS_1565, MEint2297_CDS_2230, MEint2297_CDS_2093, MEint2297_CDS_2464, MEint2297_CDS_2144, MEint2297_CDS_1860, MEint2297_CDS_1367, MEint2297_CDS_1857, MEint2297_CDS_2094, MEint2297_CDS_2095